One subsystem of 1747.94 (emmamglass/Bacterial_Pathogens_GENRE_Database), a genome-scale metabolic model of Cutibacterium acnes: 11 reactions and 18 genes.
The model file names no subsystems; reactions are grouped by the subsystem or pathway that their identifiers have in BiGG, VMH, KEGG or MetaCyc, so a group may be only a fragment of its pathway.
Gene identifiers with a prefix, such as aeq:AEQU_1523, appear to be sequence matches in KEGG and can belong to other species.

- (R)-S-Lactoylglutathione + H2O <-> D-Lactate + GSH + H+ in the cytosol. Glyoxalase Ii (EC 3.1.2.6), encoded by haxi:HAALTHF_35130n or aeq:AEQU_1523 or pad:TIIST44_08795.
- (R)-S-Lactoylglutathione <-> 2-Oxopropanal + GSH in the cytosol. (R)-S-Lactoylglutathione methylglyoxal-lyase (isomerizing) (EC 4.4.1.5), encoded by afd:Alfi_1624.
- NAD + D-Lactate <-> NADH + Pyruvate + H+ in the cytosol. D-Lactate Dehydrogenase (EC 1.1.1.28), encoded by xor:XOC_0827.
- NTP + Pyruvate <-> NDP + Phosphoenolpyruvate + H+ in the cytosol. NTP:pyruvate O2-phosphotransferase (EC 2.7.1.40), encoded by pad:TIIST44_10595.
- PPi + Oxaloacetate <-> Phosphate + CO2 + Phosphoenolpyruvate in the cytosol. Phosphoenolpyruvate Carboxykinase (Pyrophosphate) (EC 4.1.1.38), encoded by pad:TIIST44_04515.
- NAD + L-Malate <-> NADH + CO2 + Pyruvate in the cytosol. 'malic' enzyme (EC 1.1.1.38, 1.1.1.39), encoded by cacn:RN83_02035 or cacn:RN83_04810 or mmar:MODMU_0218.
- ATP + Phosphate + Pyruvate -> PPi + AMP + Phosphoenolpyruvate + 2 H+ in the cytosol. Ppdk (EC 2.7.9.1), encoded by pad:TIIST44_03015.
- Ferricytochrome b1 + H2O + Pyruvate <-> Ferrocytochrome b1 + CO2 + Acetate + 2 H+ in the cytosol. Pyruvate:Ubiquinone Oxidoreductase (EC 1.2.5.1), encoded by cacn:RN83_07815.
- ATP + Acetate -> Acetyl adenylate + PPi in the cytosol. ATP:acetate adenylyltransferase (EC 6.2.1.1), encoded by spse:SULPSESMR1_01007 or acij:JS278_01937 or msv:Mesil_1587 or ahw:NCTC11636_00887 or paw:PAZ_c09470.
- CoA + Acetyl adenylate <-> AMP + Acetyl-CoA + H+ in the cytosol. Acetyl Adenylate:Coa Acetyltransferase (EC 6.2.1.1), encoded by spse:SULPSESMR1_01007 or acij:JS278_01937 or msv:Mesil_1587 or ahw:NCTC11636_00887 or paw:PAZ_c09470.
- H2O + Acetyl-CoA -> CoA + Acetate + H+ in the cytosol. Acetyl-CoA hydrolase (EC 3.1.2.1), encoded by rle:pRL90030.

Subsystem: Pyruvate metabolism